GCF_001423055 (apachecolab/GEM-Generation-Pipeline): TCA cycle
Organism: an organism or community that the file does not name
3 reactions and 5 genes.
The model file names no subsystems; reactions are grouped by the subsystem or pathway that their identifiers have in BiGG, VMH, KEGG or MetaCyc, so a group may be only a fragment of its pathway.

- ATP + Bicarbonate + Pyruvate → ADP + H+ + Oxaloacetate + Phosphate in the cytosol. Pyruvate carboxylase (EC 6.4.1.1), encoded by WP_055794917.1.
- Dihydrolipoamide + NAD+ → H+ + Lipoamide + NADH in the cytosol. Pyruvate dehydrogenase (dihydrolipoamide dehydrogenase) reversible (EC 1.8.1.4), encoded by WP_055792301.1 or WP_055793694.1 or WP_055794145.1.
- 2-Oxoglutarate + H+ + Lipoamide ⇌ CO2 + S Succinyldihydrolipoamide in the cytosol. Oxoglutarate dehydrogenase (lipoamide) (EC 1.2.4.2), encoded by WP_082481030.1.

Genes: WP_082481030.1, WP_055794917.1, WP_055792301.1, WP_055793694.1, WP_055794145.1